Path2Models BMID000000140332: Glycine, serine and threonine metabolism
Organism: Rhodopseudomonas palustris (strain BisB5)
38 reactions and 64 genes.
The model assigns no subsystems; reactions are grouped by the KEGG pathway of their KEGG reaction, so a group may be only a fragment of its pathway. Arrows are two-way because the pipeline did not curate directions.

reaction | equation | compartment | EC | gene rule | PMID
MNXR861_i: ATP:L-aspartate 4-phosphotransferase | ATP + L-aspartate(1-) <-> 4-phosphonato-L-aspartic acid(2-) + ADP | intracellular | 2.7.2.4 | RPD_0099 or MetaCyc_GHDC_607_MONOMER or MetaCyc_GHDC_608_MONOMER or MetaCyc_GHDC_101_MONOMER | -
MNXR832_i: L-Aspartate-4-semialdehyde:NADP+ oxidoreductase (phosphorylating) | H(+) + 4-phosphonato-L-aspartic acid(2-) + NADPH <-> L-aspartate 4-semialdehyde + NADP(+) + phosphate | intracellular | 1.2.1.11 | RPD_0493 or MetaCyc_GHDC_507_MONOMER | -
MNXR3044_i: L-Homoserine:NAD+ oxidoreductase | H(+) + NADH(2-) + L-aspartate 4-semialdehyde <-> L-homoserine zwitterion + NAD(+) | intracellular | 1.1.1.3 | RPD_2495 | -
MNXR3047_i: ATP:L-homoserine O-phosphotransferase | H(+) + O-phosphonato-L-homoserine(2-) + ADP <-> ATP + L-homoserine zwitterion | intracellular | 2.7.1.39 | RPD_4029 or MetaCyc_GHDC_4092_MONOMER | -
MNXR3045_i: L-homoserine:NADP+ oxidoreductase | H(+) + L-aspartate 4-semialdehyde + NADPH <-> L-homoserine zwitterion + NADP(+) | intracellular | 1.1.1.3 | RPD_2495 or MetaCyc_GHDC_2532_MONOMER | -
MNXR3016_i: D-Glycerate:NADP+ 2-oxidoreductase | H(+) + 3-hydroxypyruvate + NADPH <-> D-glycerate + NADP(+) | intracellular | 1.1.1.79, 1.1.1.81, 1.1.1.92 | RPD_1897 or RPD_0217 or MetaCyc_GHDC_1925_MONOMER | -
MNXR2769_i: D-Glycerate:NAD+ 2-oxidoreductase | H(+) + NADH(2-) + 3-hydroxypyruvate <-> D-glycerate + NAD(+) | intracellular | 1.1.1.26, 1.1.1.29, 1.1.1.79, 1.1.1.81 | RPD_1897 or RPD_0217 | -
MNXR2757_i: ATP:(R)-glycerate 2-phosphotransferase | H(+) + 2-phospho-D-glycerate + ADP <-> D-glycerate + ATP | intracellular | 2.7.1.165, 2.7.1.31 | MetaCyc_GHDC_1925_MONOMER | -
MNXR4184_i: 3-Phospho-D-glycerate:NAD+ 2-oxidoreductase | H(+) + NADH(2-) + 3-phospho-hydroxypyruvate <-> 3-phospho-D-glycerate + NAD(+) | intracellular | 1.1.1.95 | RPD_3905 or RPD_4078 or MetaCyc_GHDC_3967_MONOMER | -
MNXR4195_i: 2-Phospho-D-glycerate 2,3-phosphomutase | 3-phospho-D-glycerate <-> 2-phospho-D-glycerate | intracellular | 5.4.2.1, 5.4.2.4 | RPD_0384 or RPD_0651 or RPD_1313 or MetaCyc_GHDC_668_MONOMER or MetaCyc_GHDC_1336_MONOMER or MetaCyc_GHDC_3259_MONOMER or MetaCyc_GHDC_396_MONOMER | -
MNXR2572_i: dihydrolipoylprotein:NAD+ oxidoreductase | H(+) + NADH(2-) + lipoylprotein <-> dihydrolipoylprotein + NAD(+) | intracellular | 1.8.1.4 | RPD_0550 or RPD_2807 | -
MNXR55550_i: S-aminomethyldihydrolipoylprotein:(6S)-tetrahydrofolate aminomethyltransferase (ammonia-forming) | NH4(+) + dihydrolipoylprotein + (6R)-5,10-methylenetetrahydrofolate <-> (6S)-5,6,7,8-tetrahydrofolate + S(8)-aminomethyldihydrolipoylprotein | intracellular | 2.1.2.10 | RPD_1733 or RPD_2305 or RPD_2671 | -
MNXR55549_i: glycine:lipoylprotein oxidoreductase (decarboxylating and acceptor-aminomethylating) | CO(2) + S(8)-aminomethyldihydrolipoylprotein <-> glycine + lipoylprotein | intracellular | 1.4.4.2 | RPD_1731 | -
MNXR5465_i: L-Serine:glyoxylate aminotransferase | L-serine + glyoxylate <-> glycine + 3-hydroxypyruvate | intracellular | 2.6.1.45 | RPD_0780 or RPD_2305 or RPD_2671 or MetaCyc_GHDC_800_MONOMER | -
MNXR5056_i: L-Allothreonine acetaldehyde-lyase | glycine + acetaldehyde <-> L-allothreonine zwitterion | intracellular | 4.1.2.48, 4.1.2.49, 4.1.2.5 | RPD_1764 | -
MNXR2619_i: 5,10-Methylenetetrahydrofolate:glycine hydroxymethyltransferase | (6R)-5,10-methylenetetrahydrofolate + H2O + glycine <-> L-serine + (6S)-5,6,7,8-tetrahydrofolate | intracellular | 2.1.2.1 | RPD_2305 or RPD_2671 or RPD_1733 or MetaCyc_GHDC_2338_MONOMER or MetaCyc_GHDC_2714_MONOMER | -
MNXR4896_i: L-Serine:pyruvate aminotransferase | pyruvate + L-serine <-> L-alanine zwitterion + 3-hydroxypyruvate | intracellular | 2.6.1.51 | RPD_0780 | -
MNXR4486_i: O-phospho-L-serine phosphohydrolase | H2O + O-phospho-L-serine <-> L-serine + phosphate | intracellular | 3.1.3.2, 3.1.3.26, 3.1.3.3, 3.1.3.8 | RPD_2096 or MetaCyc_GHDC_2124_MONOMER | -
MNXR4812_i: L-serine ammonia-lyase | NH4(+) + pyruvate <-> L-serine | intracellular | 4.2.1.13, 4.3.1.15, 4.3.1.17, 4.3.1.19 | RPD_1632 or RPD_2099 | -
MNXR58187_i: CDP-diacylglycerol:L-serine 3-phosphatidyltransferase | H(+) + CMP + 3-sn-phosphatidyl-L-serine <-> a CDP-diacylglycerol + L-serine | intracellular | 2.7.8.8 | RPD_2076 or MetaCyc_GHDC_2104_MONOMER | -
MNXR5139_i: L-serine hydro-lyase [adding 1-C-(indol-3-yl)glycerol 3-phosphate; L-tryptophan and glyceraldehyde-3-phosphate-forming] | H2O + D-glyceraldehyde 3-phosphate + L-tryptophan zwitterion <-> L-serine + (1S,2R)-1-C-(indol-3-yl)glycerol 3-phosphate(2-) | intracellular | 4.2.1.20 | RPD_0197 or RPD_0198 or RPD_1751 or MetaCyc_GHDC_201_MONOMER or MetaCyc_GHDC_202_MONOMER or MetaCyc_GHDC_1779_MONOMER | -
MNXR1363_i: L-serine hydro-lyase (adding homocysteine; L-cystathionine-forming) | H2O + L-cystathionine dizwitterion <-> homocysteine zwitterion + L-serine | intracellular | 4.2.1.22 | MetaCyc_GHDC_349_MONOMER or MetaCyc_GHDC_2604_MONOMER | -
MNXR949_i: Trimethylaminoacetate:L-homosysteine S-methyltransferase | homocysteine zwitterion + betaine <-> N,N-dimethylglycine zwitterion + L-methionine zwitterion | intracellular | 2.1.1.5 | RPD_1591 or RPD_2245 or RPD_3541 | -
MNXR5055_i: L-threonine acetaldehyde-lyase (glycine-forming) | glycine + acetaldehyde <-> L-threonine zwitterion | intracellular | 4.1.2.48, 4.1.2.5 | RPD_1764 or MetaCyc_GHDC_1792_MONOMER | -
MNXR5058_i: L-threonine ammonia-lyase (2-oxobutanoate-forming) | NH4(+) + 2-oxobutanoate <-> L-threonine zwitterion | intracellular | 4.3.1.19 | RPD_1632 or RPD_2099 or MetaCyc_GHDC_2127_MONOMER | -
MNXR5064_i: O-phospho-L-homoserine phosphate-lyase (adding water;L-threonine-forming) | O-phosphonato-L-homoserine(2-) + H2O <-> L-threonine zwitterion + phosphate | intracellular | 4.2.3.1, 4.2.99.2 | RPD_0822 or MetaCyc_GHDC_842_MONOMER | -
MNXR5057_i: L-threonine:NAD+ oxidoreductase | 2 H(+) + NADH(2-) + L-2-amino-3-oxobutanoate <-> L-threonine zwitterion + NAD(+) | intracellular | 1.1.1.103 | - | -
MNXR946_i: p-cumic alcohol:NAD+ oxidoreductase | H2O + betaine aldehyde + NAD(+) <-> 2 H(+) + NADH(2-) + betaine | intracellular | 1.2.1.3, 1.2.1.8 | MetaCyc_GHDC_49_MONOMER | -
MNXR628_i: succinyl-CoA:glycine C-succinyltransferase (decarboxylating) | H(+) + glycine + succinyl-CoA(5-) <-> CoA + CO(2) + 5-aminolevulinate | intracellular | 2.3.1.37 | RPD_0838 or RPD_2301 or RPD_3724 | -
MNXR33777_i: Glycine:2-oxoglutarate aminotransferase | 2-oxoglutarate + glycine <-> glyoxylate + L-glutamate | intracellular | 2.6.1.4, 2.6.1.44 | RPD_0780 | -
MNXR32268_i: 3-Phosphoserine:2-oxoglutarate aminotransferase | 2-oxoglutarate + O-phospho-L-serine <-> 3-phospho-hydroxypyruvate + L-glutamate | intracellular | 2.6.1.52 | RPD_3906 or MetaCyc_GHDC_3968_MONOMER | -
MNXR14580_i: Glycine:ferricytochrome-c oxidoreductase (deaminating) | H2O + 2 ferricytochrome c + glycine <-> 2 H(+) + NH4(+) + 2 ferrocytochrome c + glyoxylate | intracellular | 1.4.2.1 | RPD_0780 | -
MNXR2774_i: glycine:oxygen oxidoreductase (deaminating) | H2O + glycine + dioxygen <-> NH4(+) + hydrogen peroxide + glyoxylate | intracellular | 1.4.3.19, 1.4.3.3 | RPD_0780 or MetaCyc_GHDC_3488_MONOMER | -
MNXR314_i: aminoacetone:oxygen oxidoreductase(deaminating) | NH4(+) + hydrogen peroxide + methylglyoxal <-> ammonioacetone + H2O + dioxygen | intracellular | 1.4.3.21, 1.4.3.4 | RPD_0698 | -
MNXR4772_i: sarcosine:oxygen oxidoreductase (demethylating) | H2O + sarcosine + dioxygen <-> hydrogen peroxide + glycine + formaldehyde | intracellular | 1.5.3.1 | - | -
MNXR1358_i: L-cystathionine cysteine-lyase (deaminating; 2-oxobutanoate-forming) | H2O + L-cystathionine dizwitterion <-> NH4(+) + 2-oxobutanoate + L-cysteine zwitterion | intracellular | 4.4.1.1 | MetaCyc_GHDC_349_MONOMER | -
MNXR56289_i: choline:acceptor 1-oxidoreductase | choline + an oxidized electron acceptor <-> AH2 + betaine aldehyde | intracellular | 1.1.99.1 | MetaCyc_GHDC_1527_MONOMER | -
MNXR7024_i: Creatine amidinohydrolase | H2O + creatine zwitterion <-> urea + sarcosine | intracellular | 3.5.3.3 | - | -